Cardiolipin Biosynthesis CL(i-13:0/i-12:0/i-19:0/i-18:0) (SMP0057129, PW058050)

Organism: Homo sapiens
Category: Disease

Description
Cardiolipin (CL) is an important component of the inner mitochondrial membrane where it constitutes about 20% of the total lipid composition. It is essential for the optimal function of numerous enzymes that are involved in mitochondrial energy metabolism. (Wikipedia) Cardiolipin biosynthesis occurs mainly in the mitochondria, but there also exists an alternative synthesis route for CDP-diacylglycerol that takes place in the endoplasmic reticulum. This second route may supplement this pathway. All membrane-localized enzymes are coloured dark green in the image. First, dihydroxyacetone phosphate (or glycerone phosphate) from glycolysis is used by the cytosolic enzyme glycerol-3-phosphate dehydrogenase [NAD(+)] to synthesize sn-glycerol 3-phosphate. Second, the mitochondrial outer membrane enzyme glycerol-3-phosphate acyltransferase esterifies an acyl-group to the sn-1 position of sn-glycerol 3-phosphate to form 1-acyl-sn-glycerol 3-phosphate (lysophosphatidic acid or LPA). Third, the enzyme 1-acyl-sn-glycerol-3-phosphate acyltransferase converts LPA into phosphatidic acid (PA or 1,2-diacyl-sn-glycerol 3-phosphate) by esterifying an acyl-group to the sn-2 position of the glycerol backbone. PA is then transferred to the inner mitochondrial membrane to continue cardiolipin synthesis. Fourth, magnesium-dependent phosphatidate cytidylyltransferase catalyzes the conversion of PA into CDP-diacylglycerol. Fifth, CDP-diacylglycerol--glycerol-3-phosphate 3-phosphatidyltransferase synthesizes phosphatidylglycerophosphate (PGP). Sixth, phosphatidylglycerophosphatase and protein-tyrosine phosphatase dephosphorylates PGP to form phosphatidylglycerol (PG). Last, cardiolipin synthase catalyzes the synthesis of cardiolipin by transferring a phosphatidyl group from a second CDP-diacylglycerol to PG. It requires a divalent metal cation cofactor. Newly synthesized cardiolipins undergo remodeling, a process carried out by the enzyme tafazzin. A mutated tafazzin gene disrupts this post-synthetic remodeling and causes Barth syndrome (BTHS), an X-linked human disease (PMID: 16973164). BTHS patients seem to lack acyl specificity and consequently, many potential cardiolipin species can exist (PMID: 16226238).

Steps
1. NADH + Dihydroxyacetone phosphate + Hydrogen Ion => NAD + Glycerol 3-phosphate; catalyst: Glycerol-3-phosphate dehydrogenase [NAD(+)], cytoplasmic (GPD1)
2. Isotridecanoyl-CoA + Glycerol 3-phosphate => Coenzyme A + LPA(i-13:0/0:0); catalyst: Glycerol-3-phosphate acyltransferase 1, mitochondrial (GPAM)
3. LPA(i-13:0/0:0) + Isododecanoyl-CoA => Coenzyme A + PA(i-13:0/i-12:0); catalyst: 1-acyl-sn-glycerol-3-phosphate acyltransferase epsilon (AGPAT5)
4. Cytidine triphosphate + PA(i-13:0/i-12:0) => CDP-DG(i-13:0/i-12:0) + Pyrophosphate; catalyst: Phosphatidate cytidylyltransferase 2 (CDS2); EC 2.7.7.41
5. CDP-DG(i-13:0/i-12:0) + Glycerol 3-phosphate => Cytidine monophosphate + PGP(i-13:0/i-12:0); catalyst: CDP-diacylglycerol--glycerol-3-phosphate 3-phosphatidyltransferase, mitochondrial (PGS1); EC 2.7.8.5
6. Water + PGP(i-13:0/i-12:0) => PG(i-13:0/i-12:0) + Phosphate; catalyst: Phosphatidylglycerophosphatase and protein-tyrosine phosphatase 1 (PTPMT1)
7. CDP-DG(i-19:0/i-18:0) + PG(i-13:0/i-12:0) => Cytidine monophosphate + CL(i-13:0/i-12:0/i-19:0/i-18:0); catalyst: Cardiolipin synthase (CRLS1)

Linked pathways
Glycolysis via Dihydroxyacetone phosphate

Proteins
Phosphatidate cytidylyltransferase 2 (CDS2, O95674); Cardiolipin synthase (CRLS1, Q9UJA2); CDP-diacylglycerol--glycerol-3-phosphate 3-phosphatidyltransferase, mitochondrial (PGS1, Q32NB8); Glycerol-3-phosphate acyltransferase 1, mitochondrial (GPAM, Q9HCL2); Glycerol-3-phosphate dehydrogenase [NAD(+)], cytoplasmic (GPD1, P21695); Phosphatidylglycerophosphatase and protein-tyrosine phosphatase 1 (PTPMT1, Q8WUK0); 1-acyl-sn-glycerol-3-phosphate acyltransferase epsilon (AGPAT5, Q9NUQ2)

Metabolites
CDP-DG(i-13:0/i-12:0); CDP-DG(i-19:0/i-18:0); CL(i-13:0/i-12:0/i-19:0/i-18:0); Coenzyme A; Cytidine monophosphate; Cytidine triphosphate; Dihydroxyacetone phosphate; Glycerol 3-phosphate; Hydrogen Ion; Isododecanoyl-CoA; Isotridecanoyl-CoA; LPA(i-13:0/0:0); NAD; NADH; PA(i-13:0/i-12:0); PG(i-13:0/i-12:0); PGP(i-13:0/i-12:0); Phosphate; Pyrophosphate; Water

References
PMID 16678169, PMID 21173190, PMID 22409430, PMID 18238778, PMID 16460752, PMID 24549054, PMID 7772607, PMID 14702039, PMID 17974005